Vitamin B12 metabolism in Homo sapiens
Subsystem of blankName (saracardoso/Metabolic_Models), a genome-scale metabolic model of Homo sapiens. It holds 3 reactions and 2 genes.

- 2 aquacob(III)alamin + NADH => 2 cob(II)alamin + H+ + 2 H2O + NAD+ in the cytosol. MAR08613, no gene assigned.
- cob(II)alamin + NADH <=> cob(I)alamin + H+ + NAD+ in the mitochondria. MAR08615 (EC 2.5.1.17), encoded by MMAB or MMAA.
- ATP + cob(I)alamin + H+ <=> cobamide-coenzyme + triphosphate in the mitochondria. MAR08616 (EC 2.5.1.17), encoded by MMAB or MMAA.

Genes: MMAB, MMAA